EMBL GEMs Prevotella loescheii DSM 19665 JCM 12249 ATCC 15930: Glycolysis / Gluconeogenesis
Organism: Prevotella loescheii DSM 19665 JCM 12249 ATCC 15930
18 reactions and 22 genes.
The model file names no subsystems; reactions are grouped by the subsystem or pathway that their identifiers have in BiGG, VMH, KEGG or MetaCyc, so a group may be only a fragment of its pathway.

1. Alcohol dehydrogenase (ethanol, NADP) (ALCD2y), EC 1.1.1.1, 1.1.1.184, 1.1.1.2
   Ethanol + NADP+ <-> Acetaldehyde + H+ + NADPH  (cytosol)

2. Enolase (ENO), EC 4.2.1.11
   D-Glycerate 2-phosphate <-> H2O + Phosphoenolpyruvate  (cytosol)
   Genes: eno

3. Pyruvate kinase (PYK), EC 2.7.1.40
   ADP + H+ + Phosphoenolpyruvate -> ATP + Pyruvate  (cytosol)
   Genes: pyk or fabF

4. Glucose 6 phosphate isomerase (G6PI3), EC 5.3.1.9
   Beta D glucose 6 phosphate <-> D-Fructose 6-phosphate  (cytosol)

5. Phosphofructokinase (PFK), EC 2.7.1.11
   ATP + D-Fructose 6-phosphate -> ADP + D-Fructose 1,6-bisphosphate + H+  (cytosol)
   Genes: pfkA

6. Fructose-bisphosphate aldolase (FBA), EC 4.1.2.13
   D-Fructose 1,6-bisphosphate <-> Dihydroxyacetone phosphate + Glyceraldehyde 3-phosphate  (cytosol)
   Genes: F453_RS0104445

7. Triose-phosphate isomerase (TPI), EC 5.3.1.1
   Dihydroxyacetone phosphate <-> Glyceraldehyde 3-phosphate  (cytosol)
   Genes: F453_RS14245 or F453_RS0113075

8. Glyceraldehyde-3-phosphate dehydrogenase (GAPD), EC 1.2.1.59
   Glyceraldehyde 3-phosphate + NAD+ + Phosphate <-> 3-Phospho-D-glyceroyl phosphate + H+ + NADH  (cytosol)
   Genes: gap

9. Phosphoglycerate kinase (PGK), EC 2.7.2.3
   3-Phospho-D-glycerate + ATP <-> 3-Phospho-D-glyceroyl phosphate + ADP  (cytosol)
   Genes: F453_RS0113075

10. Fructose-bisphosphatase (FBP), EC 3.1.3.11
   D-Fructose 1,6-bisphosphate + H2O -> D-Fructose 6-phosphate + Phosphate  (cytosol)
   Genes: F453_RS0101705

11. Phosphofructokinase (ppi-dependent (PFK_ppi), EC 2.7.1.90
   D-Fructose 6-phosphate + Diphosphate -> D-Fructose 1,6-bisphosphate + H+ + Phosphate  (cytosol)
   Genes: F453_RS0102130

12. Glucose-6-phosphate isomerase (PGI), EC 5.3.1.9
   D-Glucose 6-phosphate <-> D-Fructose 6-phosphate  (cytosol)
   Genes: F453_RS0100400

13. Glycine-cleavage complex (GCCc), EC 1.8.1.4
   NAD+ + Dihydrolipolprotein -> H+ + NADH + Lipoylprotein  (cytosol)
   Genes: lpdA or (gcvH and gcvPA and gcvPB and lpdA)

14. Hexokinase (D-glucose:ATP) (HEX1), EC 2.7.1.2
   ATP + D-Glucose -> ADP + D-Glucose 6-phosphate + H+  (cytosol)
   Genes: F453_RS0101035 or F453_RS0109740

15. Phosphoglycerate mutase (PGM), EC 5.4.2.12
   D-Glycerate 2-phosphate <-> 3-Phospho-D-glycerate  (cytosol)
   Genes: F453_RS0101215 or gpmA

16. Glycogen phosphorylase (GLCP)
   Glycogen + Phosphate -> D-Glucose 1-phosphate  (cytosol)
   Genes: glgP or F453_RS0101260

17. Glucose-1-phosphate adenylyltransferase (GLGC), EC 2.7.7.27
   ATP + D-Glucose 1-phosphate + H+ -> ADPglucose + Diphosphate  (cytosol)

18. Glycogen synthase (ADPGlc) (GLCS1), EC 2.4.1.21
   ADPglucose -> ADP + Glycogen + H+  (cytosol)
   Genes: F453_RS0100835

Genes: eno, F453_RS0104445, F453_RS0101705, gap, lpdA, gcvH, gcvPA, gcvPB, glgP, F453_RS0101260, F453_RS0100835, F453_RS0101035, F453_RS0109740, pfkA, F453_RS0102130, F453_RS0100400, F453_RS0113075, F453_RS0101215, gpmA, pyk, fabF, F453_RS14245